A KEGG organism pathway
Organism: Bifidobacterium breve NCFB 2258 (Prokaryotes > Bacteria > Actinomycetota > Bifidobacterium)
Projected from a reference pathway through KEGG orthologs, so not all of it need apply to this organism.

[Reactions]
* L-Tyrosine <=> 3-(4-Hydroxyphenyl)pyruvate. L-Tyrosine + 2-Oxoglutarate <=> 3-(4-Hydroxyphenyl)pyruvate + L-Glutamate (R00734, EC 2.6.1.1, 2.6.1.9). Catalysed by aspartate aminotransferase: B2258_1751; histidinol-phosphate aminotransferase: B2258_1260; aspartate aminotransferase: B2258_0953.
* Prephenate => 3-(4-Hydroxyphenyl)pyruvate. Prephenate + NAD+ <=> 3-(4-Hydroxyphenyl)pyruvate + CO2 + NADH + H+ (R01728, EC 1.3.1.12). Catalysed by prephenate dehydrogenase: B2258_1183.

Name of this pathway: Novobiocin biosynthesis - Bifidobacterium breve NCFB 2258
KEGG pathway bbrn00401
Class: Metabolism > Biosynthesis of other secondary metabolites
